Cardiolipin Biosynthesis CL(i-12:0/i-24:0/a-17:0/a-25:0)[rac] (PW623052)

Organism: Bos taurus
Category: Metabolic
Propagated by homology from PW519736

Reactions among these elements:
1. Dihydroxyacetone phosphate + NADH => Glycerol 3-phosphate + NAD; catalyst: Glycerol-3-phosphate dehydrogenase [NAD(+)], cytoplasmic (GPD1)
2. Isododecanoyl-CoA + Glycerol 3-phosphate => Coenzyme A + LysoPA(i-12:0/0:0); catalyst: Glycerol-3-phosphate acyltransferase
3. LysoPA(i-12:0/0:0) + Isotetracosanoyl-CoA => PA(i-12:0/i-24:0) + Coenzyme A; catalyst: 1-Acyl-sn-glycerol-3-phosphate acyltransferase epsilon
4. Cytidine triphosphate + PA(i-12:0/i-24:0) => Pyrophosphate + CDP-DG(i-12:0/i-24:0); catalyst: Phosphatidate cytidylyltransferase 2
5. CDP-DG(i-12:0/i-24:0) + Glycerol 3-phosphate => PGP(i-12:0/i-24:0) + Cytidine monophosphate; catalyst: CDP-diacylglycerol--glycerol-3-phosphate 3-phosphatidyltransferase, mitochondrial

Proteins:
Glycerol-3-phosphate dehydrogenase [NAD(+)], cytoplasmic (GPD1, Q5EA88); Glycerol-3-phosphate dehydrogenase [NAD(+)], cytoplasmic (GPD1, Q2HJE6); Phosphatidate cytidylyltransferase 2 (CDS2, A0JNC1); CDP-diacylglycerol--glycerol-3-phosphate 3-phosphatidyltransferase, mitochondrial (PGS1, Q2KJ28); Glycerol-3-phosphate acyltransferase; 1-Acyl-sn-glycerol-3-phosphate acyltransferase epsilon; Phosphatidylglycerophosphatase and protein-tyrosine phosphatase 1; Cardiolipin synthase

Genes in the diagram:
GPAM, AGPAT4, PTPMT1, CRLS1

Metabolites:
CDP-DG(a-17:0/a-25:0); CDP-DG(i-12:0/i-24:0); Coenzyme A; Cytidine monophosphate; Cytidine triphosphate; Dihydroxyacetone phosphate; Glycerol 3-phosphate; Hydrogen Ion; Isododecanoyl-CoA; Isotetracosanoyl-CoA; LysoPA(i-12:0/0:0); NAD; NADH; PA(i-12:0/i-24:0); PG(16:0/16:0); PGP(i-12:0/i-24:0); Phosphate; Pyrophosphate; Water

Summary:
Cardiolipin (CL) is an important component of the inner mitochondrial membrane where it constitutes about 20% of the total lipid composition. It is essential for the optimal function of numerous enzymes that are involved in mitochondrial energy metabolism (Wikipedia). Cardiolipin biosynthesis occurs mainly in the mitochondria, but there also exists an alternative synthesis route for CDP-diacylglycerol that takes place in the endoplasmic reticulum. This second route may supplement this pathway. All membrane-localized enzymes are coloured dark green in the image. First, dihydroxyacetone phosphate (or glycerone phosphate) from glycolysis is used by the cytosolic enzyme glycerol-3-phosphate dehydrogenase [NAD(+)] to synthesize sn-glycerol 3-phosphate. Second, the mitochondrial outer membrane enzyme glycerol-3-phosphate acyltransferase esterifies an acyl-group to the sn-1 position of sn-glycerol 3-phosphate to form 1-acyl-sn-glycerol 3-phosphate (lysophosphatidic acid or LPA). Third, the enzyme 1-acyl-sn-glycerol-3-phosphate acyltransferase converts LPA into phosphatidic acid (PA or 1,2-diacyl-sn-glycerol 3-phosphate) by esterifying an acyl-group to the sn-2 position of the glycerol backbone. PA is then transferred to the inner mitochondrial membrane to continue cardiolipin synthesis. Fourth, magnesium-dependent phosphatidate cytidylyltransferase catalyzes the conversion of PA into CDP-diacylglycerol. Fifth, CDP-diacylglycerol--glycerol-3-phosphate 3-phosphatidyltransferase synthesizes phosphatidylglycerophosphate (PGP). Sixth, phosphatidylglycerophosphatase and protein-tyrosine phosphatase dephosphorylates PGP to form phosphatidylglycerol (PG). Last, cardiolipin synthase catalyzes the synthesis of cardiolipin by transferring a phosphatidyl group from a second CDP-diacylglycerol to PG. It requires a divalent metal cation cofactor.